output_pathwaytools_UTI89 (PaulineGHG/aucomana): L-isoleucine biosynthesis V
Organism: an organism or community that the file does not name
3 reactions and 3 genes.

1. branched-chain amino acid aminotransferase
   L-isoleucine + 2-oxoglutarate <=> L-glutamate + (3S)-3-methyl-2-oxopentanoate  (cytosol)
   Genes: UTI89_C4326

2. ferredoxin-type protein: electron transfer
   (3S)-3-methyl-2-oxopentanoate + CoA + 2 an oxidized ferredoxin [iron-sulfur] cluster <=> (2S)-2-methylbutanoyl-CoA + CO2 + 2 a reduced ferredoxin [iron-sulfur] cluster + H+  (cytosol)
   Genes: UTI89_C2486

3. acetyl-CoA synthetase
   ATP + 2-methylbutanoate + CoA => diphosphate + AMP + (2S)-2-methylbutanoyl-CoA  (cytosol)
   Genes: UTI89_C4659